One subsystem of AGORA2 Paraclostridium bifermentans ATCC 638, a genome-scale metabolic model of Paraclostridium bifermentans ATCC 638, version 2.01: 6 reactions and 2 genes.
Reactions are grouped by the subsystem they have in other AGORA2 strains.

reaction | equation | compartment | EC | gene rule | PMID
L-arabinitol:NADP oxidoreductase | L-arabinitol + NADP+ <=> L-arabinose + H+ + NADPH | cytoplasm | 1.1.1.21 | Paraclostridium_bifermentans_ATCC_638__.RAST.CDS.3221 | -
L-arabinose isomerase | L-arabinose <=> L-Ribulose | cytoplasm | 5.3.1.4 | - | -
Lacaldehyde reductase (R-propane-1,2-diol forming), NADPH | H+ + (R)-lactaldehyde + NADPH <=> (R)-propane-1,2-diol + NADP+ | cytoplasm | 1.1.1.21 | Paraclostridium_bifermentans_ATCC_638__.RAST.CDS.1099 | -
L-ribulose-phosphate 4-epimerase | L-Ribulose 5-phosphate <=> D-xylulose 5-phosphate(2-) | cytoplasm | 5.1.3.4 | - | -
UDPglucoseNAD+ oxidoreductase | H2O + 2 NAD+ + UDPglucose <=> 3 H+ + 2 NADH + UDP-D-glucuronate | cytoplasm | 1.1.1.22 | - | -
xylose isomerase | aldehydo-D-xylose <=> D-xylulose | cytoplasm | 5.3.1.5 | - | -

Subsystem: Pentose and glucuronate interconversions